Terpenoid backbone biosynthesis - Aggregatibacter aphrophilus NJ8700
KEGG pathway aap00900
Organism: Aggregatibacter aphrophilus NJ8700 (Prokaryotes > Bacteria > other Gammaproteobacteria > Aggregatibacter)
Projected from a reference pathway through KEGG orthologs, so not all of it need apply to this organism.
Class: Metabolism > Metabolism of terpenoids and polyketides

Terpenoids, also known as isoprenoids, are a large class of natural products consisting of isoprene (C5) units. There are two biosynthetic pathways, the mevalonate pathway and the non-mevalonate pathway or the MEP/DOXP pathway, for the terpenoid building blocks: isopentenyl diphosphate (IPP) and dimethylallyl diphosphate (DMAPP). The action of prenyltransferases then generates higher-order building blocks: geranyl diphosphate (GPP), farsenyl diphosphate (FPP), and geranylgeranyl diphosphate (GGPP), which are the precursors of monoterpenoids (C10), sesquiterpenoids (C15), and diterpenoids (C20), respectively. Condensation of these building blocks gives rise to the precursors of sterols (C30) and carotenoids (C40). The MEP/DOXP pathway is absent in higher animals and fungi, but in green plants the MEP/DOXP and mevalonate pathways co-exist in separate cellular compartments. The MEP/DOXP pathway, operating in the plastids, is responsible for the formation of essential oil monoterpenes and linalyl acetate, some sesquiterpenes, diterpenes, and carotenoids and phytol. The mevalonate pathway, operating in the cytosol, gives rise to triterpenes, sterols, and most sesquiterpenes.

## C5 isoprenoid biosynthesis, non-mevalonate pathway (module M00096, partly present)
1) D-Glyceraldehyde 3-phosphate + Pyruvate <=> 1-Deoxy-D-xylulose 5-phosphate. Pyruvate + D-Glyceraldehyde 3-phosphate <=> 1-Deoxy-D-xylulose 5-phosphate + CO2 (R05636, EC 2.2.1.7). Catalysed by 1-deoxy-D-xylulose-5-phosphate synthase: NT05HA_0727.
2) 1-Deoxy-D-xylulose 5-phosphate => 2-C-Methyl-D-erythritol 4-phosphate. 2-C-Methyl-D-erythritol 4-phosphate + NADP+ <=> 1-Deoxy-D-xylulose 5-phosphate + NADPH + H+ (R05688, EC 1.1.1.267). Catalysed by 1-deoxy-D-xylulose-5-phosphate reductoisomerase: NT05HA_1558.
3) 2-C-Methyl-D-erythritol 4-phosphate => 4-(Cytidine 5'-diphospho)-2-C-methyl-D-erythritol. 2-C-Methyl-D-erythritol 4-phosphate + CTP <=> 4-(Cytidine 5'-diphospho)-2-C-methyl-D-erythritol + Diphosphate (R05633, EC 2.7.7.60). Catalysed by 2-C-methyl-D-erythritol 4-phosphate cytidylyltransferase: NT05HA_1951.
4) 4-(Cytidine 5'-diphospho)-2-C-methyl-D-erythritol => 2-Phospho-4-(cytidine 5'-diphospho)-2-C-methyl-D-erythritol. Reaction R05634. No gene is listed for this step.
5) 2-Phospho-4-(cytidine 5'-diphospho)-2-C-methyl-D-erythritol => 2-C-Methyl-D-erythritol 2,4-cyclodiphosphate. 2-Phospho-4-(cytidine 5'-diphospho)-2-C-methyl-D-erythritol <=> 2-C-Methyl-D-erythritol 2,4-cyclodiphosphate + CMP (R05637, EC 4.6.1.12). Catalysed by 2-C-methyl-D-erythritol 2,4-cyclodiphosphate synthase: NT05HA_1952.
6) 2-C-Methyl-D-erythritol 2,4-cyclodiphosphate => 1-Hydroxy-2-methyl-2-butenyl 4-diphosphate. 2-C-Methyl-D-erythritol 2,4-cyclodiphosphate + 2 Reduced ferredoxin <=> 1-Hydroxy-2-methyl-2-butenyl 4-diphosphate + H2O + 2 Oxidized ferredoxin (R08689, EC 1.17.7.1). Catalysed by (E)-4-hydroxy-3-methylbut-2-enyl-diphosphate synthase: NT05HA_0010. Alternatively: 1-Hydroxy-2-methyl-2-butenyl 4-diphosphate + H2O + Oxidized flavodoxin <=> 2-C-Methyl-D-erythritol 2,4-cyclodiphosphate + Reduced flavodoxin (R10859, EC 1.17.7.3). Catalysed by (E)-4-hydroxy-3-methylbut-2-enyl-diphosphate synthase: NT05HA_0010.
7) 1-Hydroxy-2-methyl-2-butenyl 4-diphosphate => Isopentenyl diphosphate. 1-Hydroxy-2-methyl-2-butenyl 4-diphosphate + 2 Reduced ferredoxin + 2 H+ <=> Isopentenyl diphosphate + 2 Oxidized ferredoxin + H2O (R05884, EC 1.17.7.4). Catalysed by 4-hydroxy-3-methylbut-2-en-1-yl diphosphate reductase: NT05HA_2348.
8) Isopentenyl diphosphate <=> Dimethylallyl diphosphate. Reaction R01123. No gene is listed for this step.

## C10-C20 isoprenoid biosynthesis, bacteria (module M00364, partly present)
1) Dimethylallyl diphosphate + Isopentenyl diphosphate => Geranyl diphosphate. Dimethylallyl diphosphate + Isopentenyl diphosphate <=> Diphosphate + Geranyl diphosphate (R01658, EC 2.5.1.1). Catalysed by farnesyl diphosphate synthase: NT05HA_0728.
2) Geranyl diphosphate + Isopentenyl diphosphate => trans,trans-Farnesyl diphosphate. Geranyl diphosphate + Isopentenyl diphosphate <=> Diphosphate + trans,trans-Farnesyl diphosphate (R02003, EC 2.5.1.10). Catalysed by farnesyl diphosphate synthase: NT05HA_0728.
3) trans,trans-Farnesyl diphosphate + Isopentenyl diphosphate => Geranylgeranyl diphosphate. Reaction R02061. No gene is listed for this step.

## Further reactions
- trans-Anhydromevalonate 5-phosphate => Isopentenyl phosphate. trans-Anhydromevalonate 5-phosphate <=> Isopentenyl phosphate + CO2 (R12895, EC 4.1.1.126). Catalysed by flavin prenyltransferase: NT05HA_0944.
- 1-Hydroxy-2-methyl-2-butenyl 4-diphosphate => Dimethylallyl diphosphate. Dimethylallyl diphosphate + 2 Oxidized ferredoxin + H2O <=> 1-Hydroxy-2-methyl-2-butenyl 4-diphosphate + 2 Reduced ferredoxin + 2 H+ (R08210, EC 1.17.7.4). Catalysed by 4-hydroxy-3-methylbut-2-en-1-yl diphosphate reductase: NT05HA_2348.
- trans,trans-Farnesyl diphosphate => di-trans,poly-cis-Undecaprenyl diphosphate. trans,trans-Farnesyl diphosphate + 8 Isopentenyl diphosphate <=> di-trans,poly-cis-Undecaprenyl diphosphate + 8 Diphosphate (R06447, EC 2.5.1.31). Catalysed by undecaprenyl diphosphate synthase: NT05HA_1556.
- trans,trans-Farnesyl diphosphate => all-trans-Octaprenyl diphosphate. trans,trans-Farnesyl diphosphate + 5 Isopentenyl diphosphate <=> all-trans-Octaprenyl diphosphate + 5 Diphosphate (R09248, EC 2.5.1.90). Catalysed by octaprenyl-diphosphate synthase: NT05HA_1375.
